AGORA2 Escherichia coli KTE138: Terpenoid backbone biosynthesis
Organism: Escherichia coli KTE138
20 reactions and 16 genes.

1. 1-deoxy-D-xylulose 5-phosphate synthase, EC 4.1.3.37
   Glyceraldehyde 3-phosphate + H+ + Pyruvate -> CO2 + 1-deoxy-D-xylulose 5-phosphate  (cytosol)
   Genes: 1169388.3.398.peg

2. 1-deoxy-D-xylulose reductoisomerase, reversible, EC 1.1.1.267
   1-deoxy-D-xylulose 5-phosphate + H+ + NADPH <-> 2-C-methyl-D-erythritol 4-phosphate + NADP+  (cytosol)
   Genes: WK1_RS20845 or WP_001676324.1

3. 2-C-methyl-D-erythritol 4-phosphate cytidylyltransferase, EC 2.7.7.60
   2-C-methyl-D-erythritol 4-phosphate + CTP + H+ -> 4-(cytidine 5-diphospho)-2-C-methyl-D-erythritol + Diphosphate  (cytosol)
   Genes: WK1_RS08260 or WP_000246138.1

4. 4-(cytidine 5-diphospho)-2-C-methyl-D-erythritol kinase, EC 2.7.1.148
   4-(cytidine 5-diphospho)-2-C-methyl-D-erythritol + ATP -> 2-phospho-4-(cytidine 5-diphospho)-2-C-methyl-D-erythritol + ADP + H+  (cytosol)
   Genes: WK1_RS15965

5. 2-C-methyl-D-erythritol 2,4-cyclodiphosphate synthase, EC 4.6.1.12
   2-phospho-4-(cytidine 5-diphospho)-2-C-methyl-D-erythritol -> 2-C-methyl-D-erythritol 2,4-cyclodiphosphate + CMP  (cytosol)
   Genes: WP_001219242.1 or WK1_RS08265

6. 2C-methyl-D-erythritol 2,4 cyclodiphosphate dehydratase, EC 1.17.7.1
   2-C-methyl-D-erythritol 2,4-cyclodiphosphate + NADH -> 1-hydroxy-2-methyl-2-(E)-butenyl 4-diphosphate + H2O + NAD+  (cytosol)
   Genes: WK1_RS09290

7. 1-hydroxy-2-methyl-2-(E)-butenyl 4-diphosphate reductase (dmpp), EC 1.17.1.2
   1-hydroxy-2-methyl-2-(E)-butenyl 4-diphosphate + H+ + NADH -> Dimethylallyl diphosphate + H2O + NAD+  (cytosol)
   Genes: WK1_RS21540 or WP_001166406.1

8. Dimethylallyl-diphosphate:aspulvinone-E dimethylallyltransferase
   Aspulvinone E + 2 Dimethylallyl diphosphate <-> Aspulvinone H + 2 Diphosphate  (cytosol)
   Genes: WK1_RS01700

9. 4-hydroxy-3-methylbut-2-enyl diphosphate reductase (NADP), reversible, EC 1.17.1.2
   1-hydroxy-2-methyl-2-(E)-butenyl 4-diphosphate + H+ + NADPH <-> Dimethylallyl diphosphate + H2O + NADP+  (cytosol)
   Genes: WP_001166406.1 or WK1_RS21540

10. dimethylallyl-diphosphate:leachianone-G 2-dimethylallyltransferase
   Dimethylallyl diphosphate + Leachianone G <-> Diphosphate + Sophoraflavanone G  (cytosol)
   Genes: WK1_RS01065

11. dimethylallyl-diphosphate:naringenin 8-dimethylallyltransferase
   Dimethylallyl diphosphate + Naringenin <-> Flavaprenin + Diphosphate  (cytosol)
   Genes: WK1_RS02250

12. 1-hydroxy-2-methyl-2-(E)-butenyl 4-diphosphate reductase (ipdp), EC 1.17.1.2
   1-hydroxy-2-methyl-2-(E)-butenyl 4-diphosphate + H+ + NADH -> H2O + Isopentenyl diphosphate + NAD+  (cytosol)
   Genes: WP_001166406.1 or WK1_RS21540

13. geranylgeranyltranstransferase, EC 2.5.1.81
   2-trans,6-trans,10-trans-geranylgeranyl diphosphate(3-) + Isopentenyl diphosphate -> all-trans-Pentaprenyl diphosphate + Diphosphate  (cytosol)
   Genes: WK1_RS05890

14. trans-pentaprenyltranstransferase, EC 2.5.1.90
   Isopentenyl diphosphate + all-trans-Pentaprenyl diphosphate -> all-trans-Hexaprenyl diphosphate + Diphosphate  (cytosol)
   Genes: WK1_RS05890

15. trans-hexaprenyltranstransferase, EC 2.5.1.30
   all-trans-Hexaprenyl diphosphate + Isopentenyl diphosphate -> all-trans-Heptaprenyl diphosphate + Diphosphate  (cytosol)
   Genes: WK1_RS05890

16. all-trans-Heptaprenyltransferase, EC 2.5.1.90
   all-trans-Heptaprenyl diphosphate + Isopentenyl diphosphate -> all-trans-Octaprenyl diphosphate + Diphosphate  (cytosol)
   Genes: WK1_RS05890

17. prenyl transferase, EC 2.5.1.30
   Farnesyl diphosphate + 4 Isopentenyl diphosphate -> all-trans-Heptaprenyl diphosphate + 4 Diphosphate  (cytosol)

18. isopentenyl-diphosphateNAD(P)+ oxidoreductase, EC 1.17.1.2
   1-hydroxy-2-methyl-2-(E)-butenyl 4-diphosphate + H+ + NADPH -> H2O + Isopentenyl diphosphate + NADP+  (cytosol)
   Genes: WK1_RS21540 or WP_001166406.1

19. S-prenyl-L-cysteine:oxygen oxidoreductase
   H2O + O2 + Prenyl-L-cysteine -> L-cysteine + Hydrogen peroxide + Prenal  (cytosol)
   Genes: WP_001295196.1

20. solanesyl-diphosphate:4-hydroxybenzoate nonaprenyltransferase
   4-hydroxybenzoate + all-trans-Nonaprenyl diphosphate; solanesyl diphosphate <-> Nonaprenyl-4-hydroxybenzoate + Diphosphate  (cytosol)
   Genes: WK1_RS01700

Genes: WK1_RS15965, WK1_RS01700, WK1_RS21540, WP_001166406.1, WK1_RS20845, WP_001676324.1, 1169388.3.398.peg, WK1_RS05890, WK1_RS01065, WK1_RS09290, WP_001219242.1, WK1_RS08265, WK1_RS08260, WP_000246138.1, WK1_RS02250, WP_001295196.1